Transport, extracellular in Staphylococcus aureus subsp. aureus N315
Subsystem of Becker2005 - Genome-scale metabolic network of Staphylococcus aureus (iSB619) (openCONTRABASS/CONTRABASS), a genome-scale metabolic model of Staphylococcus aureus subsp. aureus N315. It holds 29 reactions and 37 genes.
The model file names no subsystems; reactions are grouped by the subsystem or pathway that their identifiers have in BiGG, VMH, KEGG or MetaCyc, so a group may be only a fragment of its pathway.

1. N-acetylneuraminate proton symport (ACNAMt2)
   N-Acetylneuraminate [extraorganism] + H+ [extraorganism] → N-Acetylneuraminate [cytosol] + H+ [cytosol]
   Genes: SA0531

2. alpha-ketoglutarate/malate transporter (AKGMAL)
   2-Oxoglutarate [cytosol] + L-Malate [extraorganism] ⇌ 2-Oxoglutarate [extraorganism] + L-Malate [cytosol]
   Genes: SA2486

3. L-alanine reversible transport via proton symport (ALAt2r)
   L-Alanine [extraorganism] + H+ [extraorganism] ⇌ L-Alanine [cytosol] + H+ [cytosol]
   Genes: SA1190 or SA0871

4. Biotin uptake (BTNt2i)
   Biotin [extraorganism] + H+ [extraorganism] → Biotin [cytosol] + H+ [cytosol]

5. choline transport via proton symport, reversible (CHLt2r)
   Choline [extraorganism] + H+ [extraorganism] ⇌ Choline [cytosol] + H+ [cytosol]
   Genes: SA2408

6. CO2 transporter via diffusion (CO2t)
   CO2 [extraorganism] ⇌ CO2 [cytosol]

7. cytidine transport in via sodium symport (CYTDt4)
   Cytidine [extraorganism] + Sodium [extraorganism] → Cytidine [cytosol] + Sodium [cytosol]
   Genes: SA0302 or SA0600 or SA0479

8. D-lactate transport via proton symport (D_LACt2)
   H+ [extraorganism] + D-Lactate [extraorganism] ⇌ H+ [cytosol] + D-Lactate [cytosol]

9. ethanol reversible transport (ETOHt)
   Ethanol [extraorganism] ⇌ Ethanol [cytosol]

10. L-glutamate transport in via proton symport (GLUt2)
   L-Glutamate [extraorganism] + H+ [extraorganism] → L-Glutamate [cytosol] + H+ [cytosol]
   Genes: SA2172

11. Glyceraldehyde facilitated diffusion (GLYALDt)
   D-Glyceraldehyde [extraorganism] ⇌ D-Glyceraldehyde [cytosol]
   Genes: SA1140

12. glycerol transport via channel (GLYCt)
   Glycerol [cytosol] ⇌ Glycerol [extraorganism]
   Genes: SA1140

13. guanine transport in via proton symport (GUAt2)
   Guanine [extraorganism] + H+ [extraorganism] → Guanine [cytosol] + H+ [cytosol]

14. H2O transport via diffusion (H2Ot)
   H2O [extraorganism] ⇌ H2O [cytosol]

15. potassium reversible transport  via proton symport (Kt2r)
   H+ [extraorganism] + potassium [extraorganism] ⇌ H+ [cytosol] + potassium [cytosol]
   Genes: SA0939

16. L-lysine reversible transport via proton symport (LYSt2r)
   H+ [extraorganism] + L-Lysine [extraorganism] ⇌ H+ [cytosol] + L-Lysine [cytosol]
   Genes: SA1169 or SA1505

17. L-lactate reversible transport via proton symport (L_LACt2r)
   H+ [extraorganism] + L-Lactate [extraorganism] ⇌ H+ [cytosol] + L-Lactate [cytosol]
   Genes: SA2156 or SA0106

18. Nicotinic acid uptake (NACUP)
   Nicotinate [extraorganism] → Nicotinate [cytosol]

19. sodium transport out via proton antiport (NAt3)
   H+ [extraorganism] + Sodium [cytosol] → H+ [cytosol] + Sodium [extraorganism]
   Genes: (SA0582 or SA0809) and (SA0812 or SA0579) and (SA0581 or SA0810) and (SA0584 or SA0807) and (SA0580 or SA0811) and SA0813 and (SA0808 or SA0583)

20. sodium proton antiporter (H:NA is 1:1) (NAt3_1)
   H+ [extraorganism] + Sodium [cytosol] ⇌ H+ [cytosol] + Sodium [extraorganism]
   Genes: SA2117 or SA2094

21. sodium proton antiporter (H:NA is 1.5) (NAt3_15)
   3 H+ [extraorganism] + 2 Sodium [cytosol] → 3 H+ [cytosol] + 2 Sodium [extraorganism]
   Genes: SA2228 or SA0585 or SA0804

22. Nicotinamide acid uptake (NCAMUP)
   Nicotinamide [extraorganism] → Nicotinamide [cytosol]

23. O2 transport in via diffusion (O2t5i)
   O2 [extraorganism] → O2 [cytosol]

24. Na+/Proline-L symporter (PROt4)
   Sodium [extraorganism] + L-Proline [extraorganism] → Sodium [cytosol] + L-Proline [cytosol]
   Genes: SA1718

25. putrescine/ornithine antiporter (PTRCORNt7)
   Ornithine [cytosol] + Putrescine [extraorganism] ⇌ Ornithine [extraorganism] + Putrescine [cytosol]
   Genes: SA1270

26. thymidine transport in via sodium symport (THMDt4)
   Sodium [extraorganism] + Thymidine [extraorganism] → Sodium [cytosol] + Thymidine [cytosol]
   Genes: SA0302 or SA0600 or SA0479

27. Urea transport via facilitate diffusion (UREAt)
   Urea [extraorganism] ⇌ Urea [cytosol]
   Genes: SA1140 or SA2081

28. uridine transport in via sodium symport (URIt4)
   Sodium [extraorganism] + Uridine [extraorganism] → Sodium [cytosol] + Uridine [cytosol]
   Genes: SA0302 or SA0600 or SA0479

29. xanthine reversible transport (XANt)
   Xanthine [extraorganism] ⇌ Xanthine [cytosol]
   Genes: SA0374

Genes: SA0531, SA2486, SA1190, SA0871, SA2408, SA0302, SA0600, SA0479, SA2172, SA1140, SA0939, SA1169, SA1505, SA2156, SA0106, SA0582, SA0809, SA0812, SA0579, SA0581, SA0810, SA0584, SA0807, SA0580, SA0811, SA0813, SA0808, SA0583, SA2117, SA2094, SA2228, SA0585, SA0804, SA1718, SA1270, SA2081, SA0374